filtered-Reactions.tbl (DriesClose/Validation-PaRMMoSaHN): ubiquinol-6 biosynthesis from 4-hydroxybenzoate (eukaryotic)
Organism: an organism or community that the file does not name
4 reactions and 1 gene.

- S-Adenosyl-L-methionine + 2-Hexaprenyl-6-methoxy-1,4-benzoquinone -> H+ + S-Adenosyl-homocysteine + 2-Hexaprenyl-3-methyl-6-methoxy-1,4-benzoquinone in the cytosol. rxn03391 (EC 2.1.1.201), encoded by KDHFCO_03975.
- S-Adenosyl-L-methionine + 2-Octaprenyl-6-methoxy-1,4-benzoquinone -> H+ + S-Adenosyl-homocysteine + 2-Octaprenyl-3-methyl-6-methoxy-1,4-benzoquinone in the cytosol. rxn03397_c0 (EC 2.1.1.201), encoded by KDHFCO_03975.
- S-Adenosyl-L-methionine + 2-Octaprenyl-6-methoxy-1,4-benzoquinol -> H+ + S-Adenosyl-homocysteine + 2-Octaprenyl3-methyl-6-methoxy- 1,4-benzoquinol in the cytosol. 2-Octaprenyl-6-methoxy-benzoquinol methylase (EC 2.1.1.201), encoded by KDHFCO_03975.
- S-Adenosyl-L-methionine + 2-Polyprenyl-6-methoxy-1,4-benzoquinone -> H+ + S-Adenosyl-homocysteine + 2-Polyprenyl-3-methyl-6-methoxy-1,4-benzoquinone in the cytosol. R08774 (EC 2.1.1.201), encoded by KDHFCO_03975.